# Phosphatidylcholine Biosynthesis PC(18:1(9Z)/20:4(8Z,11Z,14Z,17Z)) (SMP0070175, PW071191)

Organism: Mus musculus
Category: Metabolite Pathway / Metabolic

## Summary
Phosphatidylcholines (PC) are a class of phospholipids that incorporate a phosphocholine headgroup into a diacylglycerol backbone. They are the most abundant phospholipid in eukaryotic cell membranes and has both structural and signalling roles. In eukaryotes, there exist two phosphatidylcholine biosynthesis pathways: the Kennedy pathway and the methylation pathway. The Kennedy pathway begins with the direct phosphorylation of free choline into phosphocholine followed by conversion into CDP-choline and subsequently phosphatidylcholine. It is the major synthesis route in animals. The methylation pathway involves the 3 successive methylations of phosphatidylethanolamine to form phosphatidylcholine. The first reaction of the Kennedy pathway involves the cytosol-localized enzyme choline/ethanolamine kinase catalyzing the conversion of choline into phosphocholine. Second, choline-phosphate cytidylyltransferase, localized to the endoplasmic reticulum membrane, catalyzes the conversion of phosphocholine to CDP-choline. Last, choline/ethanolaminephosphotransferase catalyzes phosphatidylcholine biosynthesis from CDP-choline. It requires either magnesium or manganese ions as cofactors. A parallel Kennedy pathway forms phosphatidylethanolamine from ethanolamine - the only difference being a different enzyme, ethanolamine-phosphate cytidylyltransferase, catalyzing the second step. Phosphatidylethanolamine is also synthesized from phosphatidylserine in the mitochondrial membrane by phosphatidylserine decarboxylase. Phosphatidylethanolamine funnels into the methylation pathway in which phosphatidylethanolamine N-methyltransferase (PEMT) then catalyzes three sequential N-methylation steps to convert phosphatidylethanolamine to phosphatidylcholine. PEMT uses S-adenosyl-L-methionine as a methyl donor.

## Proteins
Choline-phosphate cytidylyltransferase A (Pcyt1a, P49586); Ethanolamine-phosphate cytidylyltransferase (Pcyt2, Q922E4); Choline kinase alpha (Chka, O54804); Choline/ethanolaminephosphotransferase 1 (Cept1, Q8BGS7); Phosphatidylethanolamine N-methyltransferase (Pemt, Q61907); Phosphatidylserine decarboxylase proenzyme, mitochondrial (Pisd, Q8BSF4)

## Metabolites
Adenosine diphosphate; Adenosine triphosphate; CDP-Choline; CDP-Ethanolamine; Carbon dioxide; Choline; Cytidine monophosphate; Cytidine triphosphate; DG(18:1(9Z)/20:4(8Z,11Z,14Z,17Z)/0:0); Ethanolamine; Hydrogen Ion; O-Phosphoethanolamine; PC(18:1(9Z)/20:4(8Z,11Z,14Z,17Z)); PE(18:1(9Z)/20:4(8Z,11Z,14Z,17Z)); PE-NMe(18:1(9Z)/20:4(8Z,11Z,14Z,17Z)); PE-NMe2(18:1(9Z)/20:4(8Z,11Z,14Z,17Z)); PS(18:1(9Z)/20:4(8Z,11Z,14Z,17Z)); Phosphorylcholine; Pyrophosphate; S-Adenosylhomocysteine; S-Adenosylmethionine

## Reactions and transport
1. PS(18:1(9Z)/20:4(8Z,11Z,14Z,17Z)) => Carbon dioxide + PE(18:1(9Z)/20:4(8Z,11Z,14Z,17Z)); catalysed by Phosphatidylserine decarboxylase proenzyme, mitochondrial (Pisd)
2. Transport: PE(18:1(9Z)/20:4(8Z,11Z,14Z,17Z)) [Endoplasmic Reticulum Membrane] => PE(18:1(9Z)/20:4(8Z,11Z,14Z,17Z)) [Mitochondrial membrane]
3. Transport: PE(18:1(9Z)/20:4(8Z,11Z,14Z,17Z)) [Mitochondrial Inner Membrane] => PE(18:1(9Z)/20:4(8Z,11Z,14Z,17Z)) [Mitochondrial membrane]
4. PE(18:1(9Z)/20:4(8Z,11Z,14Z,17Z)) + S-Adenosylmethionine => S-Adenosylhomocysteine + PE-NMe(18:1(9Z)/20:4(8Z,11Z,14Z,17Z)); catalysed by Phosphatidylethanolamine N-methyltransferase (Pemt)
5. PE-NMe(18:1(9Z)/20:4(8Z,11Z,14Z,17Z)) + S-Adenosylmethionine => S-Adenosylhomocysteine + PE-NMe2(18:1(9Z)/20:4(8Z,11Z,14Z,17Z)); catalysed by Phosphatidylethanolamine N-methyltransferase (Pemt); EC 2.1.1.71
6. PE-NMe2(18:1(9Z)/20:4(8Z,11Z,14Z,17Z)) + S-Adenosylmethionine => S-Adenosylhomocysteine + PC(18:1(9Z)/20:4(8Z,11Z,14Z,17Z)); catalysed by Phosphatidylethanolamine N-methyltransferase (Pemt); EC 2.1.1.71
7. Transport: PC(18:1(9Z)/20:4(8Z,11Z,14Z,17Z)) [Endoplasmic Reticulum Membrane] => PC(18:1(9Z)/20:4(8Z,11Z,14Z,17Z)) [Mitochondrial membrane]
8. Ethanolamine + Adenosine triphosphate => Adenosine diphosphate + Hydrogen Ion + O-Phosphoethanolamine; catalysed by Choline kinase alpha (Chka); EC 2.7.1.82
9. Cytidine triphosphate + O-Phosphoethanolamine => CDP-Ethanolamine + Pyrophosphate; catalysed by Ethanolamine-phosphate cytidylyltransferase (Pcyt2); EC 2.7.7.14
10. CDP-Ethanolamine + DG(18:1(9Z)/20:4(8Z,11Z,14Z,17Z)/0:0) => Cytidine monophosphate + PE(18:1(9Z)/20:4(8Z,11Z,14Z,17Z)); catalysed by Choline/ethanolaminephosphotransferase 1 (Cept1)
11. Choline + Adenosine triphosphate => Adenosine diphosphate + Phosphorylcholine; catalysed by Choline kinase alpha (Chka)
12. Cytidine triphosphate + Phosphorylcholine => CDP-Choline + Pyrophosphate; catalysed by Choline-phosphate cytidylyltransferase A (Pcyt1a); EC 2.7.7.15
13. DG(18:1(9Z)/20:4(8Z,11Z,14Z,17Z)/0:0) + CDP-Choline => Cytidine monophosphate + Hydrogen Ion + PC(18:1(9Z)/20:4(8Z,11Z,14Z,17Z)); catalysed by Choline/ethanolaminephosphotransferase 1 (Cept1)

## References
PMID 15489334, PMID 21183079, PMID 19468303, PMID 15161093, PMID 12693553